One subsystem of Lactobacillus plantarum strain Nizo2802 (Tjmoutinho/Lactobacillus), a genome-scale metabolic model of Lactiplantibacillus plantarum: 9 reactions and 19 genes.
The model file names no subsystems; reactions are grouped by the subsystem or pathway that their identifiers have in BiGG, VMH, KEGG or MetaCyc, so a group may be only a fragment of its pathway.

1. (R)-Lactate:ferricytochrome-c 2-oxidoreductase, EC 1.1.2.4
   2 Cytochrome c3+ + D-Lactate ⇌ Pyruvate + 2 H+ + 2 Cytochrome c2+  (cytosol)
   Genes: 1590_._214_._peg_._1457 or 1590_._214_._peg_._1685 or 1590_._214_._peg_._26

2. Pyruvate:oxygen 2-oxidoreductase (phosphorylating), EC 1.2.3.3
   O2 + Phosphate + Pyruvate + H+ → CO2 + H2O2 + Acetylphosphate  (cytosol)
   Genes: 1590_._214_._peg_._1758 or 1590_._214_._peg_._1760 or 1590_._214_._peg_._5 or 1590_._214_._peg_._7 or 1590_._214_._peg_._755

3. ATP:pyruvate,water phosphotransferase, EC 2.7.9.2
   H2O + ATP + Pyruvate → Phosphate + AMP + Phosphoenolpyruvate + 3 H+  (cytosol)
   Genes: 1590_._214_._peg_._1328

4. (R)-Lactate:NAD+ oxidoreductase, EC 1.1.1.28
   NAD + D-Lactate ⇌ NADH + Pyruvate + H+  (cytosol)
   Genes: (1590_._214_._peg_._1457 or 1590_._214_._peg_._1685 or 1590_._214_._peg_._26) or (1590_._214_._peg_._1457 or 1590_._214_._peg_._1685 or 1590_._214_._peg_._26)

5. (S)-Lactate:ferricytochrome-c 2-oxidoreductase, EC 1.1.2.3
   2 Cytochrome c3+ + L-Lactate ⇌ Pyruvate + 2 H+ + 2 Cytochrome c2+  (cytosol)
   Genes: 1590_._214_._peg_._1652 or 1590_._214_._peg_._221 or 1590_._214_._peg_._2435 or 1590_._214_._peg_._355 or 1590_._214_._peg_._708

6. Acetyl-CoA:formate C-acetyltransferase, EC 2.3.1.54
   Acetyl-CoA + Formate ⇌ CoA + Pyruvate  (cytosol)
   Genes: 1590_._214_._peg_._638 or 1590_._214_._peg_._637

7. oxaloacetate carboxy-lyase (pyruvate-forming), EC 1.1.1.38, 1.1.1.40, 4.1.1.112
   Oxaloacetate + H+ → CO2 + Pyruvate  (cytosol)
   Genes: 1590_._214_._peg_._2876

8. (S)-malate:NAD+ oxidoreductase (decarboxylating), EC 1.1.1.38, 1.1.1.39
   NAD + L-Malate → NADH + CO2 + Pyruvate  (cytosol)
   Genes: 1590_._214_._peg_._235

9. (S)-Malate:NADP+ oxidoreductase(oxaloacetate-decarboxylating), EC 1.1.1.40
   NADP + L-Malate → NADPH + CO2 + Pyruvate  (cytosol)
   Genes: 1590_._214_._peg_._224

Genes: 1590_._214_._peg_._1758, 1590_._214_._peg_._1760, 1590_._214_._peg_._5, 1590_._214_._peg_._7, 1590_._214_._peg_._755, 1590_._214_._peg_._1457, 1590_._214_._peg_._1685, 1590_._214_._peg_._26, 1590_._214_._peg_._1328, 1590_._214_._peg_._2876, 1590_._214_._peg_._1652, 1590_._214_._peg_._221, 1590_._214_._peg_._2435, 1590_._214_._peg_._355, 1590_._214_._peg_._708, 1590_._214_._peg_._235, 1590_._214_._peg_._224, 1590_._214_._peg_._638, 1590_._214_._peg_._637

Subsystem: Pyruvate metabolism